Biotin metabolism in Escherichia coli KTE195
Subsystem of AGORA2 Escherichia coli KTE195, a genome-scale metabolic model of Escherichia coli KTE195, version 2.01. It holds 19 reactions and 13 genes.

reaction | equation | compartment | EC | gene rule | PMID
AOXSr: 8-amino-7-oxononanoate synthase | L-alanine + H+ + Pimeloyl-CoA <=> 8-Amino-7-oxononanoate + CO2 + CoA | cytosol | 2.3.1.47 | - | -
AMAOTr: adenosylmethionine-8-amino-7-oxononanoate transaminase | 8-Amino-7-oxononanoate + S-Adenosyl-L-methionine <=> S-Adenosyl-4-methylthio-2-oxobutanoate + 7,8-Diaminononanoate | cytosol | 2.6.1.62 | 1181741.3.931.peg | -
DBTS: dethiobiotin synthase | ATP + CO2 + 7,8-Diaminononanoate => ADP + Dethiobiotin + 3 H+ + phosphate | cytosol | 6.3.3.3 | 1181741.3.1836.peg or 1181741.3.935.peg | -
BTS4: Biotin synthase | S-Adenosyl-L-methionine + Dethiobiotin + Sulfur => Biotin + 5-Deoxyadenosine + H+ + L-methionine | cytosol | 2.8.1.6 | 1181741.3.932.peg | -
BAAH: Biotin-amide amidohydrolase | Biotin amide + H2O <=> Biotin + Ammonium | cytosol | - | WP_001298411.1 or A151_RS22865 | -
BSORx: Biotin sulfoxide reductase | d-biotin d-sulfoxide + H+ + NADH => Biotin + H2O + NAD+ | cytosol | 1.-.-.- | WP_001535660.1 or A151_RS00805 | -
BSORy: Biotin sulfoxide reductase | d-biotin d-sulfoxide + H+ + NADPH => Biotin + H2O + NADP+ | cytosol | 1.-.-.- | WP_001535660.1 or A151_RS00805 | -
BTNCLi: biotin-carboxyl-carrier-protein:carbon-dioxide ligase (ADP-forming) | Holocarboxylase (biotin covalent bound to Lys residue of apoC) + ATP + Bicarbonate => ADP + Carboxybiotin-carboxyl-carrier protein + H+ + phosphate | cytosol | - | (A151_RS22770 and A151_RS02390 and unknown gene and A151_RS02395) or WP_000815563.1 | -
BTND1: Biotinidase (Biotin) | Biocytin + H2O => Biotin + L-lysine | cytosol | 3.5.1.12 | WP_001298411.1 or A151_RS22865 | -
MALCOAMT: Malonyl-CoA methyltransferase BioC | S-Adenosyl-L-methionine + Malonyl-CoA => S-Adenosyl-L-homocysteine + Malonyl-CoA methyl ester | cytosol | 2.1.1.197 | - | -
MALCOACD: Malonyl-CoA condensation catalyzed by FabH | H+ + Malonyl-[acyl-carrier protein] + Malonyl-CoA methyl ester => 3-ketoglutaryl-ACP methyl ester + CO2 + CoA | cytosol | - | - | -
3OAACPR1: 3-ketoacyl-ACP-reductase (FabG) | 3-ketoglutaryl-ACP methyl ester + H+ + NADPH => 3-hydroxyglutaryl-ACP methyl ester + NADP+ | cytosol | - | - | -
3HACPR1: 3-hydroxyacyl-ACP-dehydratase (FabZ) | 3-hydroxyglutaryl-ACP methyl ester => Enoylglutaryl-ACP methyl ester + H2O | cytosol | - | - | -
EACPR1: Enoyl-ACP-reductase (FabI) | Enoylglutaryl-ACP methyl ester + H+ + NADPH => Glutaryl-ACP methyl ester + NADP+ | cytosol | - | - | -
GACPCD: Glutaryl-ACP condensation catalyzed by FabB or FabF | Glutaryl-ACP methyl ester + H+ + Malonyl-[acyl-carrier protein] => 3-ketopimeloyl-ACP methyl ester + acyl carrier protein + CO2 | cytosol | - | - | -
3OAACPR2: 3-ketoacyl-ACP-reductase (FabG) | 3-ketopimeloyl-ACP methyl ester + H+ + NADPH => 3-hydroxypimeloyl-ACP methyl ester + NADP+ | cytosol | - | - | -
3HACPR2: 3-hydroxyacyl-ACP-dehydratase (FabZ) | 3-hydroxypimeloyl-ACP methyl ester => Enoylpimeloyl-ACP methyl ester + H2O | cytosol | - | - | -
EACPR2: Enoyl-ACP-reductase (FabI) | Enoylpimeloyl-ACP methyl ester + H+ + NADPH => NADP+ + Pimeloyl-ACP methyl ester | cytosol | - | - | -
PMACPME: Cleavage of ester from pimeloyl-ACP methyl ester (BioH) | H2O + Pimeloyl-ACP methyl ester => H+ + methanol + Pimeloyl-ACP | cytosol | 3.1.1.85 | 1181741.3.4112_4.peg | -

Genes: 1181741.3.931.peg, WP_001298411.1, A151_RS22865, WP_001535660.1, A151_RS00805, A151_RS22770, A151_RS02390, A151_RS02395, WP_000815563.1, 1181741.3.932.peg, 1181741.3.1836.peg, 1181741.3.935.peg, 1181741.3.4112_4.peg